Organism: Bos taurus
Category: Metabolic
Propagated by homology from PW041575

Description:
A triglyceride (TG, triacylglycerol, TAG, or triacylglyceride) is an ester derived from glycerol and three fatty acids. Triglycerides are the main constituents of body fat in humans and other animals, as well as vegetable fat. They are also present in the blood to enable the bidirectional transference of adipose fat and blood glucose from the liver, and are a major component of human skin oils. (Wikipedia) De novo biosynthesis of triglycerides is also known as the phosphatidic acid pathway, and it is mainly associated with the liver and adipose tissue. All membrane-localized enzymes are coloured dark green in the image. First, dihydroxyacetone phosphate (or glycerone phosphate) from glycolysis is used by the cytosolic enzyme glycerol-3-phosphate dehydrogenase [NAD(+)] to synthesize sn-glycerol 3-phosphate. Second, the mitochondrial outer membrane enzyme glycerol-3-phosphate acyltransferase esterifies an acyl-group to the sn-1 position of sn-glycerol 3-phosphate to form 1-acyl-sn-glycerol 3-phosphate (lysophosphatidic acid or LPA). The next three steps are localized to the endoplasmic reticulum membrane. The enzyme 1-acyl-sn-glycerol-3-phosphate acyltransferase converts LPA into phosphatidic acid (1,2-diacyl-sn-glycerol 3-phosphate) by esterifying an acyl-group to the sn-2 position of the glycerol backbone. Next, magnesium-dependent phosphatidate phosphatase catalyzes the conversion of phosphatidic acid into diacylglycerol. Last, the enzyme diacylglycerol O-acyltransferase synthesizes triacylglycerol from diacylglycerol and a fatty acyl-CoA.

Reactions among these elements:
1. Dihydroxyacetone phosphate + NADH => Glycerol 3-phosphate + NAD; catalysed by Glycerol-3-phosphate dehydrogenase [NAD(+)], cytoplasmic (GPD1)
2. Isoeicosanoyl-CoA + Glycerol 3-phosphate => Coenzyme A + LysoPA(i-20:0/0:0); catalysed by Glycerol-3-phosphate acyltransferase (GNPAT)
3. LysoPA(i-20:0/0:0) + Isodocosanoyl-CoA => Coenzyme A + PA(i-20:0/i-22:0); catalysed by 1-Acyl-sn-glycerol-3-phosphate acyltransferase (AGPAT1)
4. PA(i-20:0/i-22:0) + Water => DG(i-20:0/i-22:0/0:0) + Phosphate; catalysed by Phosphatidate phosphatase
5. DG(i-20:0/i-22:0/0:0) + Isopentadecanoyl-CoA => TG(i-20:0/i-22:0/i-15:0) + Coenzyme A; catalysed by Diacylglycerol O-acyltransferase

Proteins:
Glycerol-3-phosphate dehydrogenase [NAD(+)], cytoplasmic (GPD1, Q5EA88)

Metabolites:
Coenzyme A; DG(i-20:0/i-22:0/0:0); Dihydroxyacetone phosphate; Glycerol 3-phosphate; Hydrogen Ion; Isodocosanoyl-CoA; Isoeicosanoyl-CoA; Isopentadecanoyl-CoA; LysoPA(i-20:0/0:0); NAD; NADH; PA(i-20:0/i-22:0); Phosphate; TG(i-20:0/i-22:0/i-15:0); Water

Pathway: De Novo Triacylglycerol Biosynthesis TG(i-20:0/i-22:0/i-15:0) (PW166013)